A KEGG organism pathway
Organism: Chlamydia trachomatis D/SotonD6 (Prokaryotes > Bacteria > Chlamydiota > Chlamydia)
Projected from a reference pathway through KEGG orthologs, so not all of it need apply to this organism.

## Reaction sequence 1
(1) Phosphoenolpyruvate + D-Erythrose 4-phosphate => 2-Dehydro-3-deoxy-D-arabino-heptonate 7-phosphate. Phosphoenolpyruvate + D-Erythrose 4-phosphate + H2O <=> 2-Dehydro-3-deoxy-D-arabino-heptonate 7-phosphate + Orthophosphate (R01826, EC 2.5.1.54). Catalysed by 3-deoxy-7-phosphoheptulonate synthase: SOTOND6_00400.
(2) 2-Dehydro-3-deoxy-D-arabino-heptonate 7-phosphate => 3-Dehydroquinate. 2-Dehydro-3-deoxy-D-arabino-heptonate 7-phosphate <=> 3-Dehydroquinate + Orthophosphate (R03083, EC 4.2.3.4). Catalysed by 3-dehydroquinate synthase: SOTOND6_00387.
(3) 3-Dehydroquinate => 3-Dehydroshikimate. 3-Dehydroquinate <=> 3-Dehydroshikimate + H2O (R03084, EC 4.2.1.10). Catalysed by 3-dehydroquinate dehydratase / shikimate dehydrogenase: SOTOND6_00388.
(4) 3-Dehydroshikimate => Shikimate. Shikimate + NADP+ <=> 3-Dehydroshikimate + NADPH + H+ (R02413, EC 1.1.1.25). Catalysed by 3-dehydroquinate dehydratase / shikimate dehydrogenase: SOTOND6_00388.
(5) Shikimate => Shikimate 3-phosphate. ATP + Shikimate <=> ADP + Shikimate 3-phosphate (R02412, EC 2.7.1.71). Catalysed by shikimate kinase: SOTOND6_00385.
(6) Shikimate 3-phosphate => 5-O-(1-Carboxyvinyl)-3-phosphoshikimate. Phosphoenolpyruvate + Shikimate 3-phosphate <=> Orthophosphate + 5-O-(1-Carboxyvinyl)-3-phosphoshikimate (R03460, EC 2.5.1.19). Catalysed by 3-phosphoshikimate 1-carboxyvinyltransferase: SOTOND6_00384.
(7) 5-O-(1-Carboxyvinyl)-3-phosphoshikimate => Chorismate. 5-O-(1-Carboxyvinyl)-3-phosphoshikimate <=> Chorismate + Orthophosphate (R01714, EC 4.2.3.5). Catalysed by chorismate synthase: SOTOND6_00386.

## Reaction sequence 2
(1) Glycerone phosphate <=> D-Glyceraldehyde 3-phosphate. D-Glyceraldehyde 3-phosphate <=> Glycerone phosphate (R01015, EC 5.3.1.1). Catalysed by triosephosphate isomerase (TIM): SOTOND6_00342.
(2) D-Glyceraldehyde 3-phosphate <=> 3-Phospho-D-glyceroyl phosphate. D-Glyceraldehyde 3-phosphate + Orthophosphate + NAD+ <=> 3-Phospho-D-glyceroyl phosphate + NADH + H+ (R01061, EC 1.2.1.12). Catalysed by glyceraldehyde 3-phosphate dehydrogenase (phosphorylating): SOTOND6_00536.
(3) 3-Phospho-D-glyceroyl phosphate <=> 3-Phospho-D-glycerate. ATP + 3-Phospho-D-glycerate <=> ADP + 3-Phospho-D-glyceroyl phosphate (R01512, EC 2.7.2.3). Catalysed by phosphoglycerate kinase: SOTOND6_00737.
(4) 3-Phospho-D-glycerate <=> 2-Phospho-D-glycerate. 2-Phospho-D-glycerate <=> 3-Phospho-D-glycerate (R01518, EC 5.4.2.11). Catalysed by 2,3-bisphosphoglycerate-dependent phosphoglycerate mutase: SOTOND6_00767.
(5) 2-Phospho-D-glycerate <=> Phosphoenolpyruvate. 2-Phospho-D-glycerate <=> Phosphoenolpyruvate + H2O (R00658, EC 4.2.1.11). Catalysed by enolase 1/2/3: SOTOND6_00620.
(6) Phosphoenolpyruvate => Pyruvate. ATP + Pyruvate <=> ADP + Phosphoenolpyruvate (R00200, EC 2.7.1.40). Catalysed by pyruvate kinase: SOTOND6_00347.

## Reaction sequence 3
(1) D-Fructose 6-phosphate + D-Glyceraldehyde 3-phosphate <=> D-Erythrose 4-phosphate + D-Xylulose 5-phosphate (R01067, EC 2.2.1.1). Catalysed by transketolase: SOTOND6_00802.
(2) D-Erythrose 4-phosphate + D-Fructose 6-phosphate <=> Sedoheptulose 7-phosphate + D-Glyceraldehyde 3-phosphate. Sedoheptulose 7-phosphate + D-Glyceraldehyde 3-phosphate <=> D-Erythrose 4-phosphate + D-Fructose 6-phosphate (R08575, EC 2.2.1.2). Catalysed by transaldolase: SOTOND6_00322.
(3) Sedoheptulose 7-phosphate + D-Glyceraldehyde 3-phosphate <=> D-Ribose 5-phosphate + D-Xylulose 5-phosphate (R01641, EC 2.2.1.1). Catalysed by transketolase: SOTOND6_00802.
(4) D-Xylulose 5-phosphate <=> D-Ribulose 5-phosphate. D-Ribulose 5-phosphate <=> D-Xylulose 5-phosphate (R01529, EC 5.1.3.1). Catalysed by ribulose-phosphate 3-epimerase: SOTOND6_00123.
(5) D-Ribulose 5-phosphate <=> D-Ribose 5-phosphate. D-Ribose 5-phosphate <=> D-Ribulose 5-phosphate (R01056, EC 5.3.1.6). Catalysed by ribose 5-phosphate isomerase A: SOTOND6_00220.

## Reaction sequence 4 (genes listed for only part of it)
(1) L-Aspartate => 4-Phospho-L-aspartate. ATP + L-Aspartate <=> ADP + 4-Phospho-L-aspartate (R00480, EC 2.7.2.4). Catalysed by aspartate kinase: SOTOND6_00380.
(2) 4-Phospho-L-aspartate => L-Aspartate 4-semialdehyde. L-Aspartate 4-semialdehyde + Orthophosphate + NADP+ <=> 4-Phospho-L-aspartate + NADPH + H+ (R02291, EC 1.2.1.11). Catalysed by aspartate-semialdehyde dehydrogenase: SOTOND6_00381.
(3) L-Aspartate 4-semialdehyde => (2S,4S)-4-Hydroxy-2,3,4,5-tetrahydrodipicolinate. L-Aspartate 4-semialdehyde + Pyruvate <=> (2S,4S)-4-Hydroxy-2,3,4,5-tetrahydrodipicolinate + H2O (R10147, EC 4.3.3.7). Catalysed by 4-hydroxy-tetrahydrodipicolinate synthase: SOTOND6_00379.
(4) (2S,4S)-4-Hydroxy-2,3,4,5-tetrahydrodipicolinate => 2,3,4,5-Tetrahydrodipicolinate. 2,3,4,5-Tetrahydrodipicolinate + NAD+ + H2O <=> (2S,4S)-4-Hydroxy-2,3,4,5-tetrahydrodipicolinate + NADH + H+ (R04198, EC 1.17.1.8). Catalysed by 4-hydroxy-tetrahydrodipicolinate reductase: SOTOND6_00382. Alternatively: 2,3,4,5-Tetrahydrodipicolinate + NADP+ + H2O <=> (2S,4S)-4-Hydroxy-2,3,4,5-tetrahydrodipicolinate + NADPH + H+ (R04199, EC 1.17.1.8). Catalysed by 4-hydroxy-tetrahydrodipicolinate reductase: SOTOND6_00382.
(5) 2,3,4,5-Tetrahydrodipicolinate => LL-2,6-Diaminoheptanedioate. LL-2,6-Diaminoheptanedioate + 2-Oxoglutarate <=> 2,3,4,5-Tetrahydrodipicolinate + L-Glutamate + H2O (R07613, EC 2.6.1.83). Catalysed by LL-diaminopimelate aminotransferase: SOTOND6_00409.
(6) LL-2,6-Diaminoheptanedioate <=> meso-2,6-Diaminoheptanedioate (R02735, EC 5.1.1.7). Catalysed by diaminopimelate epimerase: SOTOND6_00453.
(7) meso-2,6-Diaminoheptanedioate => L-Lysine. Reaction R00451. No gene is listed for this step.

## Further reactions
  Indoleglycerol phosphate => L-Tryptophan. L-Serine + Indoleglycerol phosphate <=> L-Tryptophan + D-Glyceraldehyde 3-phosphate + H2O (R02722, EC 4.2.1.20). Catalysed by tryptophan synthase alpha chain: SOTOND6_00173; tryptophan synthase beta chain: SOTOND6_00172.
  D-Fructose 6-phosphate <=> D-Fructose 1,6-bisphosphate. ATP + D-Fructose 6-phosphate <=> ADP + D-Fructose 1,6-bisphosphate (R00756, EC 2.7.1.11). Catalysed by 6-phosphofructokinase 1: SOTOND6_00210.
  D-Fructose 1,6-bisphosphate <=> D-Glyceraldehyde 3-phosphate. D-Fructose 1,6-bisphosphate <=> Glycerone phosphate + D-Glyceraldehyde 3-phosphate (R01068, EC 4.1.2.13). Catalysed by fructose-bisphosphate aldolase, class I: SOTOND6_00222.
  Phenylpyruvate => L-Phenylalanine. L-Phenylalanine + 2-Oxoglutarate <=> Phenylpyruvate + L-Glutamate (R00694, EC 2.6.1.1). Catalysed by aspartate aminotransferase: SOTOND6_00675.
  3-(4-Hydroxyphenyl)pyruvate => L-Tyrosine. L-Tyrosine + 2-Oxoglutarate <=> 3-(4-Hydroxyphenyl)pyruvate + L-Glutamate (R00734, EC 2.6.1.1). Catalysed by aspartate aminotransferase: SOTOND6_00675.
  L-Aspartate <=> Oxaloacetate. L-Aspartate + 2-Oxoglutarate <=> Oxaloacetate + L-Glutamate (R00355, EC 2.6.1.1). Catalysed by aspartate aminotransferase: SOTOND6_00675.
  Glycine <=> L-Serine. 5,10-Methylenetetrahydrofolate + Glycine + H2O <=> Tetrahydrofolate + L-Serine (R00945, EC 2.1.2.1). Catalysed by glycine hydroxymethyltransferase: SOTOND6_00455.

This pathway is Biosynthesis of amino acids - Chlamydia trachomatis D/SotonD6.
KEGG pathway ctrt01230
Class: Pathway map

This map presents a modular architecture of the biosynthesis pathways of twenty amino acids, which may be viewed as consisting of the core part and its extensions. The core part is the KEGG module for conversion of three-carbon compounds from glyceraldehyde-3P to pyruvate, together with the pathways around serine and glycine. This KEGG module is the most conserved one in the KEGG MODULE database and is found in almost all the completely sequenced genomes. The extensions are the pathways containing the reaction modules RM001, RM033, RM032, and RM002 for biosynthesis of branched-chain amino acids (left) and basic amino acids (bottom), and the pathways for biosynthesis of histidine and aromatic amino acids (top right). It is interesting to note that the so-called essential amino acids that cannot be synthesized in human and other organisms generally appear in these extensions. Furthermore, the bottom extension of basic amino acids appears to be most divergent containing multiple pathways for lysine biosynthesis and multiple gene sets for arginine biosynthesis.

## Modules complete in this genome
  Shikimate pathway, phosphoenolpyruvate + erythrose-4P => chorismate (M00022)
  Glycolysis, core module involving three-carbon compounds (M00002)
  Pentose phosphate pathway, non-oxidative phase, fructose-6P => ribose-5P (M00007)
